One subsystem of I48 (AGStecher/OMM12-Resource), a genome-scale metabolic model of Bacteroides caecimuris: 8 reactions and 5 genes.

1. Butyryl-CoA dehydrogenase (Etf complex), EC 1.3.1.109
   2 NADH + 2 Oxidizedferredoxin + Crotonyl-CoA -> 2 NAD + Butyryl-CoA + 2 Reducedferredoxin  (cytosol)
   Genes: QQR16780_1

2. Butanoyl-CoA:acetate CoA-transferase, EC 2.8.3.1, 2.8.3.8
   Acetate + Butyryl-CoA <-> Acetyl-CoA + Butyrate  (cytosol)
   Genes: QQR16102_1 or QQR17242_1
   KEGG R01179; MetaNetX MNXR106854

3. acetyl-CoA:phosphate acetyltransferase, EC 2.3.1.8
   Phosphate + Acetyl-CoA <-> CoA + Acetylphosphate  (cytosol)
   Genes: QQR18919_1
   KEGG R00230; MetaNetX MNXR103319

4. ATP:acetate phosphotransferase, EC 2.7.2.1
   ATP + Acetate <-> ADP + Acetylphosphate  (cytosol)
   Genes: QQR18918_1
   KEGG R00315; MetaNetX MNXR95269

5. Acetoacetyl-CoA:acetate CoA-transferase, EC 2.8.3.1, 2.8.3.8
   Acetate + Acetoacetyl-CoA <-> Acetyl-CoA + Acetoacetate  (cytosol)
   Genes: QQR16102_1 or QQR17242_1
   KEGG R01359; MetaNetX MNXR95193

6. 3-hydroxy-5-oxohexanoyl-CoA:acetate CoA-transferase, EC 2.8.3.1, 2.8.3.8
   H+ + Acetyl-CoA + 3-Hydroxy-5-oxohexanoate <-> Acetate + 3-Hydroxy-5-oxohexanoyl-CoA  (cytosol)
   Genes: QQR16102_1 or QQR17242_1
   KEGG R07832; MetaNetX MNXR111417

7. Acyl-CoA:acetate CoA-transferase, EC 2.8.3.1, 2.8.3.8
   Acetate + Acyl-CoA -> H+ + Acetyl-CoA + Alkanate  (cytosol)
   Genes: QQR16102_1 or QQR17242_1
   KEGG R00393; MetaNetX MNXR106511

8. Acetyl-CoA:hexanoate-CoA transferase, EC 2.8.3.1, 2.8.3.8
   Acetyl-CoA + Hexanoate <-> Acetate + Hexanoyl-CoA  (cytosol)
   Genes: QQR16102_1 or QQR17242_1

Genes: QQR18919_1, QQR18918_1, QQR16102_1, QQR17242_1, QQR16780_1

Subsystem: gallate degradation III (anaerobic)